Path2Models BMID000000140666: Pyrimidine metabolism
Organism: Kribbella flavida (strain DSM 17836 / JCM 10339 / NBRC 14399)
74 reactions and 85 genes.
The model assigns no subsystems; reactions are grouped by the KEGG pathway of their KEGG reaction, so a group may be only a fragment of its pathway. Arrows are two-way because the pipeline did not curate directions.

1. ATP:UMP phosphotransferase (MNXR56029_i), EC 2.7.4.14, 2.7.4.22, 2.7.4.25, 2.7.4.4
   UDP + ADP <=> ATP + UMP(2-)  (intracellular)
   Genes: Kfla_3544 or Kfla_4743 or Kfla_3235 or MetaCyc_GI0F_3264_MONOMER or MetaCyc_GI0F_3581_MONOMER or MetaCyc_GI0F_4784_MONOMER

2. UMP:diphosphate phospho-alpha-D-ribosyltransferase (MNXR56037_i), EC 2.4.2.9
   uracil + 5-phosphoribosyl diphosphate <=> diphosphate(3-) + UMP(2-)  (intracellular)
   Genes: Kfla_0325 or Kfla_4346 or MetaCyc_GI0F_331_MONOMER or MetaCyc_GI0F_4384_MONOMER

3. Orotidine-5'-phosphate:diphosphate phospho-alpha-D-ribosyl-transferase (MNXR55810_i), EC 2.4.2.10
   orotate + 5-phosphoribosyl diphosphate <=> diphosphate(3-) + orotidine 5'-phosphate(3-)  (intracellular)
   Genes: Kfla_4593 or Kfla_6731 or MetaCyc_GI0F_4631_MONOMER or MetaCyc_GI0F_6794_MONOMER

4. orotidine-5'-phosphate carboxy-lyase (UMP-forming) (MNXR3967_i), EC 4.1.1.23
   H(+) + orotidine 5'-phosphate(3-) <=> CO(2) + UMP(2-)  (intracellular)
   Genes: Kfla_4339 or MetaCyc_GI0F_4377_MONOMER

5. N-Carbamoyl-beta-alanine amidohydrolase (MNXR5290_i), EC 3.5.1.6
   2 H(+) + H2O + N-carbamoyl-beta-alaninate <=> CO(2) + beta-alanine zwitterion + NH4(+)  (intracellular)
   Genes: MetaCyc_GI0F_1742_MONOMER

6. CTP aminohydrolase (MNXR1476_i), EC 3.5.4.13
   H(+) + H2O + CTP(3-) <=> UTP (3-) + NH4(+)  (intracellular)
   Genes: Kfla_6822

7. UTP:ammonia ligase (ADP-forming) (MNXR1317_i), EC 6.3.4.2
   2 H(+) + CTP(3-) + ADP + phosphate <=> UTP (3-) + NH4(+) + ATP  (intracellular)
   Genes: Kfla_5413

8. Cytidine aminohydrolase (MNXR1374_i), EC 3.5.4.5
   H(+) + H2O + cytidine <=> NH4(+) + uridine  (intracellular)
   Genes: Kfla_1351 or MetaCyc_GI0F_1366_MONOMER or MetaCyc_GI0F_2448_MONOMER

9. dCTP aminohydrolase (MNXR1475_i), EC 3.5.4.13, 3.5.4.14
   H(+) + H2O + dCTP(3-) <=> NH4(+) + dUTP(3-)  (intracellular)
   Genes: Kfla_6822 or MetaCyc_GI0F_6885_MONOMER

10. dUTP:uridine 5'-phosphotransferase (MNXR59355_i), EC 2.7.1.48
   2 H(+) + dUDP + UMP(2-) <=> uridine + dUTP(3-)  (intracellular)
   Genes: Kfla_1355

11. dUTP:cytidine 5'-phosphotransferase (MNXR59360_i), EC 2.7.1.48
   2 H(+) + CMP + dUDP <=> cytidine + dUTP(3-)  (intracellular)
   Genes: Kfla_1355

12. ATP:cytidine 5'-phosphotransferase (MNXR1376_i), EC 2.7.1.-, 2.7.1.48, 2.7.1.76
   H(+) + CMP + ADP <=> ATP + cytidine  (intracellular)
   Genes: Kfla_1355

13. UTP:cytidine 5'-phosphotransferase (MNXR59163_i), EC 2.7.1.48
   2 H(+) + UDP + CMP <=> UTP (3-) + cytidine  (intracellular)
   Genes: Kfla_1355

14. GTP:cytidine 5'-phosphotransferase (MNXR55181_i), EC 2.7.1.-, 2.7.1.48
   H(+) + cytidine + GTP <=> H(+) + GDP(2-) + CMP  (intracellular)
   Genes: Kfla_1355

15. GTP:uridine 5'-phosphotransferase (MNXR56043_i), EC 2.7.1.48
   H(+) + uridine + GTP <=> H(+) + GDP(2-) + UMP(2-)  (intracellular)
   Genes: Kfla_1355

16. ATP:uridine 5'-phosphotransferase (MNXR5306_i), EC 2.7.1.48
   H(+) + ADP + UMP(2-) <=> uridine + ATP  (intracellular)
   Genes: Kfla_1355

17. UTP:uridine 5'-phosphotransferase (MNXR59210_i), EC 2.7.1.48
   2 H(+) + UDP + UMP(2-) <=> UTP (3-) + uridine  (intracellular)
   Genes: Kfla_1355

18. ITP:uridine 5'-phosphotransferase (MNXR56044_i), EC 2.7.1.48
   2 H(+) + UMP(2-) + IDP <=> uridine + ITP(3-)  (intracellular)
   Genes: Kfla_1355

19. ITP:cytidine 5'-phosphotransferase (MNXR59209_i), EC 2.7.1.48
   2 H(+) + CMP + IDP <=> cytidine + ITP(3-)  (intracellular)
   Genes: Kfla_1355

20. dATP:cytidine 5'-phosphotransferase (MNXR59265_i), EC 2.7.1.48
   H(+) + CMP + dADP <=> dATP + cytidine  (intracellular)
   Genes: Kfla_1355

21. dGTP:cytidine 5'-phosphotransferase (MNXR59318_i), EC 2.7.1.48
   2 H(+) + CMP + dGDP <=> cytidine + dGTP(3-)  (intracellular)
   Genes: Kfla_1355

22. dTTP:cytidine 5'-phosphotransferase (MNXR59319_i), EC 2.7.1.48
   2 H(+) + dTDP + CMP <=> cytidine + dTTP(3-)  (intracellular)
   Genes: Kfla_1355

23. dCTP:cytidine 5'-phosphotransferase (MNXR59359_i), EC 2.7.1.48
   2 H(+) + CMP + dCDP <=> cytidine + dCTP(3-)  (intracellular)
   Genes: Kfla_1355

24. Cytidine-5'-monophosphate phosphohydrolase (MNXR3877_i), EC 3.1.3.1, 3.1.3.2, 3.1.3.5
   H2O + CMP <=> cytidine + phosphate  (intracellular)
   Genes: Kfla_0971 or Kfla_1207 or Kfla_3122

25. dCTP:uridine 5'-phosphotransferase (MNXR59354_i), EC 2.7.1.48
   2 H(+) + dCDP + UMP(2-) <=> uridine + dCTP(3-)  (intracellular)
   Genes: Kfla_1355

26. ATP:dCDP phosphotransferase (MNXR55764_i), EC 2.7.4.6
   H(+) + ATP + dCDP <=> dCTP(3-) + ADP  (intracellular)
   Genes: Kfla_2293 or MetaCyc_GI0F_2316_MONOMER

27. Deoxycytidine triphosphate:DNA deoxynucleotidyltransferase (DNA-directed) (MNXR14584_i), EC 2.7.7.7
   diphosphate(3-) + DNA <=> dCTP(3-) + DNA  (intracellular)
   Genes: Kfla_0002 or Kfla_0407 or Kfla_0588 or Kfla_2380 or Kfla_2797 or Kfla_2902 or Kfla_3089 or Kfla_4430 or Kfla_4594

28. deoxythymidine triphosphate:DNA deoxynucleotidyltransferase (DNA-directed) (MNXR14585_i), EC 2.7.7.7
   diphosphate(3-) + DNA <=> dTTP(3-) + DNA  (intracellular)
   Genes: Kfla_0002 or Kfla_0407 or Kfla_0588 or Kfla_2380 or Kfla_2797 or Kfla_2902 or Kfla_3089 or Kfla_4430 or Kfla_4594

29. dTTP:uridine 5'-phosphotransferase (MNXR59320_i), EC 2.7.1.48
   2 H(+) + dTDP + UMP(2-) <=> uridine + dTTP(3-)  (intracellular)
   Genes: Kfla_1355

30. ATP:dTDP phosphotransferase (MNXR55761_i), EC 2.7.4.6
   H(+) + dTDP + ATP <=> dTTP(3-) + ADP  (intracellular)
   Genes: Kfla_2293 or MetaCyc_GI0F_2316_MONOMER

31. dATP:uridine 5'-phosphotransferase (MNXR59266_i), EC 2.7.1.48
   H(+) + dADP + UMP(2-) <=> dATP + uridine  (intracellular)
   Genes: Kfla_1355

32. dGTP:uridine 5'-phosphotransferase (MNXR59295_i), EC 2.7.1.48
   2 H(+) + dGDP + UMP(2-) <=> uridine + dGTP(3-)  (intracellular)
   Genes: Kfla_1355

33. Uridine 5'-monophosphate phosphohydrolase (MNXR3875_i), EC 3.1.3.1, 3.1.3.2, 3.1.3.25, 3.1.3.31, 3.1.3.5, 3.1.4.16
   H2O + UMP(2-) <=> uridine + phosphate  (intracellular)
   Genes: Kfla_0971 or Kfla_1207 or Kfla_3122

34. Uridine:phosphate alpha-D-ribosyltransferase (MNXR4548_i), EC 2.4.2.2, 2.4.2.3
   uridine + phosphate <=> uracil + alpha-D-ribose 1-phosphate(2-)  (intracellular)

35. deoxyuridine:orthophosphate 2-deoxy-D-ribosyltransferase (MNXR1813_i), EC 2.4.2.1, 2.4.2.2, 2.4.2.23, 2.4.2.4
   2'-deoxyuridine + phosphate <=> uracil + 2-deoxy-alpha-D-ribose 1-phosphate(2-)  (intracellular)
   Genes: Kfla_5340 or Kfla_1352 or MetaCyc_GI0F_1367_MONOMER

36. thymidine:phosphate deoxy-alpha-D-ribosyltransferase (MNXR5093_i), EC 2.4.2.2, 2.4.2.4
   thymidine + phosphate <=> thymine + 2-deoxy-alpha-D-ribose 1-phosphate(2-)  (intracellular)
   Genes: Kfla_1352 or MetaCyc_GI0F_1367_MONOMER

37. 5,6-Dihydrothymine:NADP+ oxidoreductase (MNXR1811_i), EC 1.3.1.2
   H(+) + thymine + NADPH <=> NADP(+) + 5,6-dihydrothymine  (intracellular)

38. 5,6-Dihydrothymine amidohydrolase (MNXR55230_i), EC 3.5.2.2
   H2O + 5,6-dihydrothymine <=> H(+) + 3-ureido-isobutyrate  (intracellular)
   Genes: Kfla_1727 or MetaCyc_GI0F_1743_MONOMER

39. NADPH:oxidized-thioredoxin oxidoreductase (MNXR5117_i), EC 1.6.4.5, 1.8.1.9
   H(+) + thioredoxin disulfide + NADPH <=> thioredoxin + NADP(+)  (intracellular)
   Genes: Kfla_5282 or Kfla_7063 or MetaCyc_GI0F_7127_MONOMER or MetaCyc_GI0F_5326_MONOMER

40. 5,6-Dihydrouracil:NADP+ oxidoreductase (MNXR1810_i), EC 1.3.1.1, 1.3.1.2
   H(+) + uracil + NADPH <=> NADP(+) + 5,6-dihydrouracil  (intracellular)

41. 5,6-Dihydrouracil amidohydrolase (MNXR1580_i), EC 3.5.2.2
   H2O + 5,6-dihydrouracil <=> H(+) + N-carbamoyl-beta-alaninate  (intracellular)
   Genes: Kfla_1727 or MetaCyc_GI0F_1743_MONOMER

42. 2'-Deoxyuridine 5'-diphosphate:oxidized-thioredoxin 2'-oxidoreductase (MNXR55892_i), EC 1.17.4.1
   thioredoxin + UDP <=> thioredoxin disulfide + H2O + dUDP  (intracellular)
   Genes: Kfla_4697 or Kfla_4868 or Kfla_4869 or Kfla_5924 or MetaCyc_GI0F_5977_MONOMER or MetaCyc_GI0F_4738_MONOMER or MetaCyc_GI0F_4911_MONOMER or MetaCyc_GI0F_4912_MONOMER

43. ATP:dUDP phosphotransferase (MNXR55763_i), EC 2.7.4.6
   H(+) + ATP + dUDP <=> dUTP(3-) + ADP  (intracellular)
   Genes: Kfla_2293

44. dUTP nucleotidohydrolase (MNXR1816_i), EC 3.6.1.19, 3.6.1.23
   H2O + dUTP(3-) <=> H(+) + diphosphate(3-) + dUMP  (intracellular)
   Genes: Kfla_3766 or Kfla_1848 or Kfla_5699 or MetaCyc_GI0F_3803_MONOMER

45. ATP:dUMP phosphotransferase (MNXR56041_i), EC 2.7.4.14, 2.7.4.22, 2.7.4.25, 2.7.4.4, 2.7.4.9, 2.7.4.-
   dUDP + ADP <=> dUMP + ATP  (intracellular)
   Genes: Kfla_0587

46. ATP:deoxyuridine 5'-phosphotransferase (MNXR1812_i), EC 2.7.1.21, 2.7.1.76
   H(+) + dUMP + ADP <=> ATP + 2'-deoxyuridine  (intracellular)
   Genes: Kfla_3475 or MetaCyc_GI0F_3512_MONOMER

47. Deoxycytidine aminohydrolase (MNXR1478_i), EC 3.5.4.14, 3.5.4.5
   H(+) + H2O + 2'-deoxycytidine <=> NH4(+) + 2'-deoxyuridine  (intracellular)
   Genes: Kfla_1351

48. Cytosine aminohydrolase (MNXR1306_i), EC 3.5.4.1
   H(+) + H2O + cytosine <=> NH4(+) + uracil  (intracellular)

49. 5,10-Methylenetetrahydrofolate:dUMP C-methyltransferase (MNXR5095_i), EC 2.1.1.45
   (6R)-5,10-methylenetetrahydrofolate + dUMP <=> dTMP + dihydrofolate(2-)  (intracellular)
   Genes: Kfla_5967 or MetaCyc_GI0F_6020_MONOMER

50. ATP:dTMP phosphotransferase (MNXR55303_i), EC 2.7.4.12, 2.7.4.9
   dTDP + ADP <=> dTMP + ATP  (intracellular)
   Genes: Kfla_0587 or MetaCyc_GI0F_597_MONOMER

51. Thymidylate 5'-phosphohydrolase (MNXR3878_i), EC 3.1.3.35, 3.1.3.5
   H2O + dTMP <=> thymidine + phosphate  (intracellular)
   Genes: Kfla_0971 or Kfla_1207 or Kfla_3122

52. ATP:thymidine 5'-phosphotransferase (MNXR5091_i), EC 2.7.1.21
   H(+) + dTMP + ADP <=> ATP + thymidine  (intracellular)
   Genes: Kfla_3475 or MetaCyc_GI0F_3512_MONOMER

53. UTP:RNA uridylyltransferase (MNXR59158_i), EC 2.7.7.48, 2.7.7.52, 2.7.7.6
   diphosphate(3-) + A 3'-phosphopolynucleotide <=> UTP (3-) + A 3'-phosphopolynucleotide  (intracellular)
   Genes: Kfla_4333 or Kfla_6100 or Kfla_6142 or Kfla_6143

54. polyribonucleotide:phosphate uridylyltransferase (MNXR59153_i), EC 2.7.7.8
   UDP + A 3'-phosphopolynucleotide <=> A 3'-phosphopolynucleotide + phosphate  (intracellular)
   Genes: Kfla_2953

55. CTP:RNA cytidylyltransferase (DNA-directed) (MNXR59157_i), EC 2.7.7.48, 2.7.7.6
   A 3'-phosphopolynucleotide + CTP(3-) <=> diphosphate(3-) + A 3'-phosphopolynucleotide  (intracellular)
   Genes: Kfla_4333 or Kfla_6100 or Kfla_6142 or Kfla_6143

56. polyribonucleotide:phosphate cytidylyltransferase (MNXR59155_i), EC 2.7.7.8
   CDP + A 3'-phosphopolynucleotide <=> A 3'-phosphopolynucleotide + phosphate  (intracellular)
   Genes: Kfla_2953

57. Uridine triphosphate pyrophosphohydrolase (MNXR3903_i), EC 3.1.3.31, 3.1.4.1, 3.6.1.19, 3.6.1.23, 3.6.1.8, 3.6.1.9
   H(+) + diphosphate(3-) + UMP(2-) <=> UTP (3-) + H2O  (intracellular)
   Genes: Kfla_1848 or Kfla_5699

58. ATP:UDP phosphotransferase (MNXR55759_i), EC 2.7.4.6
   H(+) + UDP + ATP <=> UTP (3-) + ADP  (intracellular)
   Genes: Kfla_2293 or MetaCyc_GI0F_2316_MONOMER

59. UTP:L-glutamine amido-ligase (ADP-forming) (MNXR32700_i), EC 6.3.4.2
   2 H(+) + CTP(3-) + ADP + L-glutamate + phosphate <=> UTP (3-) + H2O + ATP + L-glutamine zwitterion  (intracellular)
   Genes: Kfla_5413 or MetaCyc_GI0F_5458_MONOMER

60. hydrogen-carbonate:L-glutamine amido-ligase (ADP-forming, carbamate-phosphorylating) (MNXR33037_i), EC 6.3.5.5
   H2O + 2 ATP + L-glutamine zwitterion + bicarbonate <=> 2 H(+) + carbamoyl phosphate(2-) + 2 ADP + L-glutamate + phosphate  (intracellular)
   Genes: Kfla_4341 or Kfla_4342 or MetaCyc_GI0F_115_MONOMER or MetaCyc_GI0F_1420_MONOMER or MetaCyc_GI0F_3337_MONOMER or MetaCyc_GI0F_4379_MONOMER or MetaCyc_GI0F_4380_MONOMER

61. carbamoyl-phosphate:L-aspartate carbamoyltransferase (MNXR856_i), EC 2.1.3.2
   H(+) + N-carbamoyl-L-aspartate(2-) + phosphate <=> carbamoyl phosphate(2-) + L-aspartate(1-)  (intracellular)
   Genes: Kfla_4345 or MetaCyc_GI0F_4383_MONOMER

62. 2'-Deoxycytidine diphosphate:oxidized-thioredoxin 2'-oxidoreductase (MNXR55890_i), EC 1.17.4.1
   thioredoxin + CDP <=> thioredoxin disulfide + H2O + dCDP  (intracellular)
   Genes: Kfla_4697 or Kfla_4868 or Kfla_4869 or Kfla_5924 or MetaCyc_GI0F_5977_MONOMER

63. ATP:dCMP phosphotransferase (MNXR55188_i), EC 2.7.4.14, 2.7.4.25, 2.7.4.-
   dCDP + ADP <=> dCMP(2-) + ATP  (intracellular)
   Genes: Kfla_3235 or MetaCyc_GI0F_3264_MONOMER

64. 2'-Deoxycytidine 5'-monophosphate phosphohydrolase (MNXR3876_i), EC 3.1.3.-, 3.1.3.5
   H2O + dCMP(2-) <=> 2'-deoxycytidine + phosphate  (intracellular)
   Genes: Kfla_0971 or Kfla_1207 or Kfla_3122

65. dCDP nucleotidohydrolase (MNXR55753_i), EC 3.6.1.12, 3.6.1.15, 3.6.1.19, 3.6.1.6, 3.6.1.9
   H2O + dCDP <=> H(+) + dCMP(2-) + phosphate  (intracellular)
   Genes: Kfla_3235

66. (S)-dihydroorotate:fumarate oxidoreductase (MNXR9364_i), EC 1.3.98.1
   orotate + succinate(2-) <=> (S)-dihydroorotate + fumarate(2-)  (intracellular)
   Genes: Kfla_4340 or MetaCyc_GI0F_4378_MONOMER

67. (S)-dihydroorotate amidohydrolase (MNXR1576_i), EC 3.5.2.3
   H2O + (S)-dihydroorotate <=> H(+) + N-carbamoyl-L-aspartate(2-)  (intracellular)
   Genes: Kfla_4344 or MetaCyc_GI0F_4382_MONOMER

68. (S)-dihydroorotate:quinone oxidoreductase (MNXR59294_i), EC 1.3.5.2
   orotate + a quinol <=> a quinone + (S)-dihydroorotate  (intracellular)
   Genes: Kfla_4340

69. (S)-dihydroorotate:NAD+ oxidoreductase (MNXR5700_i), EC 1.3.1.14, 1.3.3.2, 1.3.99.11
   H(+) + NADH(2-) + orotate <=> (S)-dihydroorotate + NAD(+)  (intracellular)
   Genes: Kfla_4340 or MetaCyc_GI0F_4378_MONOMER

70. 2',3'-Cyclic UMP 3'-nucleotidohydrolase (MNXR34_i), EC 3.1.4.16
   H2O + 2',3'-cyclic UMP <=> H(+) + 3'-UMP  (intracellular)
   Genes: Kfla_1802

71. 2',3'-Cyclic CMP 3'-nucleotidohydrolase (MNXR35_i), EC 3.1.4.16
   H2O + 2',3'-cyclic CMP <=> H(+) + 3'-CMP  (intracellular)
   Genes: Kfla_1802

72. ATP:CDP phosphotransferase (MNXR55760_i), EC 2.7.4.3, 2.7.4.6
   H(+) + CDP + ATP <=> CTP(3-) + ADP  (intracellular)
   Genes: Kfla_2293 or MetaCyc_GI0F_2316_MONOMER

73. CTP phosphohydrolase (MNXR55788_i), EC 3.1.3.2, 3.1.3.8, 3.1.4.16, 3.1.4.37, 3.6.1.15, 3.6.1.28, 3.6.1.3, 3.6.1.5, 3.6.1.6, 3.6.1.9, 3.6.3.44, 3.6.4.1, 3.6.4.12, 3.6.4.13, 3.6.4.2, 3.6.4.8, 3.6.4.9
   H2O + CTP(3-) <=> H(+) + CDP + phosphate  (intracellular)

74. ATP:CMP phosphotransferase (MNXR55182_i), EC 2.7.4.14, 2.7.4.25, 2.7.4.3
   CDP + ADP <=> ATP + CMP  (intracellular)
   Genes: Kfla_3235 or MetaCyc_GI0F_3264_MONOMER